One subsystem of AGORA2 Escherichia coli KTE108, a genome-scale metabolic model of Escherichia coli KTE108, version 2.01: 16 reactions and 18 genes.

1. ATP:2-deoxy-5-hydroxymethylcytidine-5-diphosphate phosphotransferase
   2-Deoxy-5-hydroxymethylcytidine-5-diphosphate + ATP <=> 2-Deoxy-5-hydroxymethylcytidine-5-triphosphate + ADP  (cytosol)
   Genes: WP_000963837.1

2. Cytosine Deaminase, EC 3.5.4.1
   cytosine + H2O + H+ => Ammonium + uracil  (cytosol)
   Genes: A1WU_RS13995 or WP_001487801.1

3. Pyrimidine-Nucleoside Phosphorylase (Uracil), EC 2.4.2.2, 2.4.2.3
   phosphate + Uridine <=> alpha-D-Ribose 1-phosphate + uracil  (cytosol)
   Genes: WP_000045177.1 or A1WU_RS18755

4. dCTP aminohydrolase (dUMP-forming)
   dCTP + 2 H2O => dUMP + Ammonium + Diphosphate  (cytosol)
   Genes: WP_000553555.1 or A1WU_RS04890

5. 5-Nucleotidase (dUMP), EC 3.1.3.5, 3.1.3.89
   dUMP + H2O => Deoxyuridine + phosphate  (cytosol)
   Genes: A1WU_RS13335 or A1WU_RS01135

6. Dihydropyrimidinase (5, 6-Dihydrouracil), EC 3.5.2.2
   5,6-dihydrouracil + H2O => N-carbamoyl-beta-alaninate + H+  (cytosol)
   Genes: A1WU_RS16955

7. Dihydropyrimidinase (Dihydrothymine), EC 3.5.2.2
   5,6-dihydrothymine + H2O => 3-Ureidoisobutyrate + H+  (cytosol)
   Genes: A1WU_RS16955

8. DUTP Diphosphatase, EC 3.6.1.-, 3.6.1.23, 3.6.1.9
   dUTP + H2O => dUMP + H+ + Diphosphate  (cytosol)
   Genes: (A1WU_RS20070 or WP_000976070.1) or (WP_016246988.1 or A1WU_RS23090 or WP_001281927.1)

9. 5-Methylcytosine aminohydrolase, EC 3.5.4.1
   5-Methylcytosine + H2O + H+ => Ammonium + Thymine  (cytosol)
   Genes: A1WU_RS13995 or WP_001487801.1

10. Thymidine Phosphorylase, EC 2.4.2.2, 2.4.2.4
   phosphate + Thymidine <=> 2-Deoxy-D-ribose 1-phosphate + Thymine  (cytosol)
   Genes: A1WU_RS16010 or WP_001412350.1

11. 5-Nucleotidase (UMP), EC 3.1.3.5
   H2O + UMP => phosphate + Uridine  (cytosol)
   Genes: A1WU_RS13335

12. 5-Nucleotidase (dCMP), EC 3.1.3.5, 3.1.3.89
   dCMP + H2O => Deoxycytidine + phosphate  (cytosol)
   Genes: A1WU_RS13335

13. Deoxycytidine Deaminase, EC 3.5.4.5
   Deoxycytidine + H2O + H+ => Deoxyuridine + Ammonium  (cytosol)
   Genes: (WP_000553555.1 or A1WU_RS04890) or A1WU_RS13125

14. 5-Nucleotidase (CMP), EC 3.1.3.5, 3.1.3.91
   CMP + H2O => Cytidine + phosphate  (cytosol)
   Genes: A1WU_RS13335

15. Cytidine Deaminase, EC 3.5.4.5
   Cytidine + H2O + H+ => Ammonium + Uridine  (cytosol)
   Genes: (A1WU_RS04890 or WP_000553555.1) or A1WU_RS13125

16. 5-Nucleotidase (dTMP), EC 3.1.3.35, 3.1.3.5, 3.1.3.89
   dTMP + H2O => phosphate + Thymidine  (cytosol)
   Genes: A1WU_RS13335

Subsystem: Pyrimidine catabolism